R. opacus PD630 (LBLQMM/RhodococcusGSM), a genome-scale metabolic model of an organism or community that the file does not name: subsystems with one or two reactions
The model file names no subsystems; reactions are grouped by the subsystem or pathway that their identifiers have in BiGG, VMH, KEGG or MetaCyc, so a group may be only a fragment of its pathway.

- Coenzyme A + 3-Oxoadipyl-CoA -> Acetyl-CoA + Succinyl-CoA in the cytosol. 3-oxoadipyl-CoA thiolase (EC 2.3.1.16, 2.3.1.174), encoded by WP_005250766.1 or WP_005251119.1.
Subsystem: Benzoate degradation

- 4-Aminobutanal + H2O + Nicotinamide adenine dinucleotide phosphate -> 4-Aminobutanoate + 2 H+ + Nicotinamide adenine dinucleotide phosphate - reduced in the cytosol. 4-Aminobutyraldehyde:NAD+ oxidoreductase (EC 1.2.1, 1.2.1.3), encoded by WP_005239499.1.
Subsystem: Urea cycle and metabolism of amino groups

- N-Acetyl-D-glucosamine 6-phosphate <-> N-Acetyl-D-glucosamine 1-phosphate in the cytosol. Phosphoacetylglucosamine mutase (EC 5.4.2.3), encoded by WP_005239736.1.
Subsystem: Aminosugars metabolism

- Coenzyme A + Nicotinamide adenine dinucleotide + R Acetoin -> Acetaldehyde + Acetyl-CoA + H+ + Nicotinamide adenine dinucleotide - reduced in the cytosol. Acetoin dehydrogenase, encoded by WP_025432402.1 or (WP_005243580.1 and WP_005245694.1 and WP_025431990.1).
Subsystem: Alternate Carbon, Butanediol Metabolism

- Adenosine + GTP -> AMP + GDP + H+ in the cytosol. Adenosine kinase, encoded by WP_005247724.1.
- Adenosine + DGTP -> AMP + DGDP + H+ in the cytosol. Adenosine kinase, encoded by WP_005247724.1.
Subsystem: Purine synthesis

- Acetamide [extracellular space] <-> Acetamide [cytosol]. Acetamide transport, extracellular, no gene assigned.
Subsystem: Transport of unknown mechanism

- 5-amino-1-(5-phospho-D-ribosyl)imidazole + 2 H+ -> 4-Amino-5-hydroxymethyl-2-methylpyrimidine + Glycolaldehyde + Phosphate in the cytosol. 4 amino 5 hydroxymethyl 2 methylpyrimidine synthetase, encoded by WP_005251724.1.
Subsystem: Thiamine metabolism

- 5-amino-1-(5-phospho-D-ribosyl)imidazole + CO2 <-> 5-amino-1-(5-phospho-D-ribosyl)imidazole-4-carboxylate + H+ in the cytosol. Phosphoribosylaminoimidazole carboxylase (EC 4.1.1.21), encoded by (WP_005240011.1 and WP_025432288.1) or (WP_005240011.1 and WP_043943902.1).
Subsystem: IMP Biosynthesis

- 2-Oxoglutarate + D-Alanine <-> D-Glutamate + Pyruvate in the cytosol. D-alanine transaminase (EC 2.6.1.21), no gene assigned.
Subsystem: Stickland Reaction

- 2-Demethylmenaquinone 8 + S-Adenosyl-L-methionine + H+ -> S-Adenosyl-L-homocysteine + Menaquinol 8 in the cytosol. S-adenosylmethione:2-demthylmenaquinone methyltransferase (menaquinone 8), encoded by WP_005252082.1.
Subsystem: Ubiquinone Biosynthesis

- Betaine aldehyde + H2O + Nicotinamide adenine dinucleotide phosphate -> Glycine betaine + 2 H+ + Nicotinamide adenine dinucleotide phosphate - reduced in the cytosol. Betaine-aldehyde dehydrogenase (EC 1.2.1.8), encoded by WP_005242102.1 or WP_005245755.1 or WP_005250047.1 or WP_005252291.1.
- H2O + Choline sulfate -> Choline + H+ + Sulfate in the cytosol. CHOLINE-SULFATASE-RXN (EC 3.1.6.6), encoded by WP_005247983.1.
Subsystem: Alternate Carbon and Nitrogen source, Amines and Polyamines Metabolism

- H2O + CDP-Diacylglycerol Hp specific -> CMP + 2 H+ + Phosphatidic acid Hp specific in the cytosol. CDAPPA HP (EC 3.6.1.26), no gene assigned.
- CTP + H+ + Phosphatidic acid Hp specific <-> Diphosphate + CDP-Diacylglycerol Hp specific in the cytosol. DASYN HP (EC 2.7.7.41), encoded by WP_080578250.1.
Subsystem: Glycerolipid Synthesis

- Choline + Flavin adenine dinucleotide oxidized -> Betaine aldehyde + Flavin adenine dinucleotide reduced in the cytosol. Choline dehydrogenase  FAD dependent (EC 1.1.99.1), encoded by WP_025433620.1.
Subsystem: Other function

- H2O + 2 Ferredoxin (oxidized) 2[4Fe-4S] + Carbon monoxide -> CO2 + 2 H+ + 2 Ferredoxin (reduced) 2[4Fe-4S] in the cytosol. CODH2r, encoded by WP_005243653.1 and WP_005243655.1 and WP_005243657.1.
Subsystem: Methanogenesis

- Dihydroneopterin -> Glycolaldehyde + 2 Amino 4 hydroxy 6 hydroxymethyl 7 8 dihydropteridine in the cytosol. Dihydroneopterin aldolase, no gene assigned.
- 4-Aminobenzoate + 2 Amino 4 hydroxy 6 hydroxymethyl 7 8 dihydropteridine -> Dihydropteroate + H2O in the cytosol. Dihydropteroate synthase, encoded by WP_025433075.1.
Subsystem: Folate biosynthesis

- (S)-Dihydroorotate + Menaquinone 6 <-> Orotate + Menaquinol 6 in the cytosol. DHORD3 (EC 1.3.3.1), encoded by WP_005256369.1.
Subsystem: UTP/CTP de novo Synthesis

- Coenzyme A + 2 H2O + 1,2-Dihydroxy-1,2-dihydrophenylacetyl-CoA -> (3S)-3-Hydroxyadipyl-CoA + Acetyl-CoA + H+ + H2 in the cytosol. 1,2-Dihydroxy-1,2-dihydrophenylacetyl-CoA Hydratase/Isomerase/Ketothiolase complex, encoded by (WP_005248565.1 and WP_005250764.1 and WP_005250766.1) or (WP_005250764.1 and WP_005250766.1 and WP_005250771.1).
Subsystem: Phenylacetyl-CoA pathway

- GTP + 3 H2O -> Formate + 2 H+ + Diphosphate + 2 5 Diamino 6 hydroxy 4 5 phosphoribosylamino pyrimidine in the cytosol. GTP cyclohydrolase II, encoded by WP_005241764.1 or WP_005250334.1 or WP_025433534.1 or WP_187300227.1.
- H+ + H2O + 2 5 Diamino 6 hydroxy 4 5 phosphoribosylamino pyrimidine -> 5-Amino-6-(5'-phosphoribosylamino)uracil + Ammonium in the cytosol. Diaminohydroxyphosphoribosylaminopyrimidine deaminase, encoded by WP_005241759.1.
Subsystem: Riboflavin metabolism

- Formate + Nicotinamide adenine dinucleotide -> CO2 + Nicotinamide adenine dinucleotide - reduced in the cytosol. Formate dehydrogenase (EC 1.2.1.2), encoded by WP_005238148.1 or WP_005250884.1 or (WP_025433275.1 and WP_025433276.1).
Subsystem: Methane metabolism

- CO2 + H+ + Ferredoxin (reduced form 4:2) -> Formate + Ferredoxin (oxidized form 4:2) in the cytosol. Formate Dehydrogenase(Ferredoxin dependent), encoded by WP_005250884.1.
Subsystem: Wood Ljungadhl Pathway

- H+ + Nicotinamide adenine dinucleotide phosphate + 2 Reduced ferredoxin <-> Nicotinamide adenine dinucleotide phosphate - reduced + 2 Oxidized ferredoxin in the cytosol. Ferredoxin---NADP+ reductase (EC 1.18.1.2), encoded by WP_005252412.1.
- H+ + Nicotinamide adenine dinucleotide phosphate - reduced + 0.5 O2 -> H2O + Nicotinamide adenine dinucleotide phosphate in the cytosol. Mehler reaction (EC 1.6.3.2), encoded by WP_005237834.1 or WP_005245264.1.
Subsystem: Photosynthesis

- Nicotinamide adenine dinucleotide phosphate + Reduced ferredoxin <-> H+ + Nicotinamide adenine dinucleotide phosphate - reduced + Oxidized ferredoxin in the cytosol. FRDO (EC 1.18.1.2), encoded by WP_005251358.1 and WP_005251360.1.
- 2 H+ [cytosol] + H2 [extracellular space] + Menaquinone 6 [cytosol] -> 2 H+ [extracellular space] + Menaquinol 6 [cytosol]. HYDA1, encoded by WP_005244678.1 and WP_187300187.1.
Subsystem: Respiratory chain

- CTP + Glycerol 3-phosphate + H+ -> Diphosphate + CDPglycerol in the cytosol. Glycerol-3-phosphate cytidylyltransferase (EC 2.7.7.39), no gene assigned.
Subsystem: Teichoic acid biosynthesis

- Alpha-D-Galactose 1-phosphate + H+ + UTP <-> Diphosphate + UDPgalactose in the cytosol. Galactose 1 phosphate uridylyltransferase (EC 2.7.7.10, 2.7.7.64), encoded by WP_025432065.1.
- H2O + Raffinose -> D-Galactose + Sucrose in the cytosol. Raffinose galactohydrolase (EC 3.2.1, 3.2.1.22), encoded by WP_025432068.1.
Subsystem: Galactose metabolism

- 5,6,7,8-Tetrahydrofolate + S Aminomethyldihydrolipoylprotein -> 5,10-Methylenetetrahydrofolate + Ammonium + Dihydrolipolprotein in the cytosol. Glycine cleavage complex (EC 2.1.2.10), encoded by WP_005247733.1.
Subsystem: One carbon pool by folate

- 3 H2O + Beta-1,3/1,4-glucan (Barley, n=4, Glc beta1->3,4 Glc) -> 4 D-Glucose in the cytosol. Glucan hydrolysis by beta-1,4- and beta-1,3 glucosidase, encoded by WP_005250470.1 or WP_037179298.1.
- 5 H2O + Beta-1,3/1,4-glucan (Barley, n=6, Glc beta1->3,4 Glc) -> 6 D-Glucose in the cytosol. Glucan hydrolysis by beta-1,4- and beta-1,3 glucosidase, encoded by WP_005250470.1 or WP_037179298.1.
Subsystem: Glucan Metabolism

- 2 Reduced glutathione + Hydrogen peroxide -> Oxidized glutathione + 2 H2O in the cytosol. Glutathione peridoxase (EC 1.11.1.9), encoded by WP_025431863.1.
- ATP + 2 H2O + 5-Oxoproline -> ADP + L-Glutamate + H+ + Phosphate in the cytosol. 5-Oxoproline amidohydrolase (ATP-hydrolysing) (ir) (EC 3.5.2.9), encoded by WP_025433599.1.
Subsystem: Glutathione metabolism

- Hydroxymethylglutaryl CoA C27H39N7O20P3S -> Acetoacetate + Acetyl-CoA in the cytosol. Hydroxymethylglutaryl-CoA lyase (EC 4.1.3.4), encoded by WP_005250875.1 or WP_037179844.1.
Subsystem: Terpenoid backbone biosynthesis

- L-Homoserine + Nicotinamide adenine dinucleotide <-> L-Aspartate 4-semialdehyde + H+ + Nicotinamide adenine dinucleotide - reduced in the cytosol. HSDx, encoded by WP_005252944.1.
Subsystem: Glycine, serine, alanine, and threonine metabolism

- Isocitrate + Nicotinamide adenine dinucleotide <-> 2-Oxoglutarate + CO2 + Nicotinamide adenine dinucleotide - reduced in the cytosol. Isocitrate dehydrogenase (NAD) (EC 1.1.1.286, 1.1.1.41), encoded by WP_005248976.1.
Subsystem: Citrate cycle (TCA cycle)

- Acetyl-CoA + 20 H+ + 7 Malonyl-CoA + 14 Nicotinamide adenine dinucleotide phosphate - reduced -> 7 CO2 + 8 Coenzyme A + 6 H2O + Hexadecanoate (n-C16:0) + 14 Nicotinamide adenine dinucleotide phosphate in the cytosol. B-ketoacyl synthetase (palmitate, n-C16:0) (EC 2.3.1.41, 2.3.1.85), encoded by WP_005245262.1 or WP_005247960.1 or (WP_005245262.1 and WP_143767456.1).
Subsystem: Fatty acid elongation

- Potassium [cytosol] + H+ [extracellular space] -> H+ [cytosol] + Potassium [extracellular space]. Potassium transport out via proton antiport, encoded by WP_005240834.1 or WP_005251756.1 or WP_005251757.1 or WP_005251758.1.
- Nitrite [cytosol] -> Nitrite [extracellular space]. Nitrite transport, extracellular, encoded by WP_005259694.1.
Subsystem: Channel-type facilitator

- Menaquinol 8 + 2 Pyruvate + Dihydrolipoyl carrier protein LarG <-> 2 D-Lactate + Menaquinone 8 + Lipoyl carrier protein LarG in the cytosol. Lactate dehydrogenase, encoded by WP_005239374.1.
Subsystem: Anaplerotic Pathway

- H2O + Laminaribiose -> 2 D-Glucose in the cytosol. Laminaribiase, encoded by WP_005250470.1.
- 14 H2O + Laminarin (n=30 repeat units, beta -1,3 glc) -> 15 Laminaribiose in the extracellular space. Laminarinase (extracellular), encoded by WP_037179298.1.
Subsystem: Laminarine Metabolism

- D-Glucose 6-phosphate -> 1D-myo-Inositol 1-phosphate in the cytosol. Myo Inositol 1 phosphate synthase (EC 5.5.1.4), encoded by WP_005249652.1.
Subsystem: Inositol phosphate metabolism

- Coenzyme A + Nicotinamide adenine dinucleotide + Propanal <-> H+ + Nicotinamide adenine dinucleotide - reduced + Propanoyl-CoA in the cytosol. Methylmalonate-semialdehyde dehydrogenase (propanol) (EC 1.2.1.87), encoded by WP_005252872.1.
Subsystem: 1 2 Propanediol Catabolism

- Coenzyme A + Malonate semialdehyde + Nicotinamide adenine dinucleotide -> Acetyl-CoA + CO2 + Nicotinamide adenine dinucleotide - reduced in the cytosol. Methylmalonate-semialdehyde dehydrogenase (malonic semialdehyde) (EC 1.2.1, 1.2.1.18, 1.2.1.27), encoded by WP_005252872.1 or WP_037179827.1.
Subsystem: Inositol Metabolism

- Maltoheptaose -> Maltooligosyltrehalose in the cytosol. MOTS, encoded by WP_005247573.1.
- H2O + Maltooligosyltrehalose -> Maltopentaose + Trehalose in the cytosol. MOTH, encoded by WP_005247578.1.
Subsystem: Sugar Metabolism

- 4.5 H+ [cytosol] + Nicotinamide adenine dinucleotide - reduced [cytosol] + Ubiquinone-8 [cytosol] -> Nicotinamide adenine dinucleotide [cytosol] + Ubiquinol-8 [cytosol] + 3.5 H+ [extracellular space]. NADH dehydrogenase (ubiquinone-8 & 3.5 protons) (EC 1.6.5.3), encoded by WP_005246084.1 and WP_005251758.1.
- H+ + Nicotinamide adenine dinucleotide phosphate - reduced + Succinyl-CoA <-> Coenzyme A + Nicotinamide adenine dinucleotide phosphate + Succinic semialdehyde in the cytosol. Succinyl-coA reductase (NADPH) (EC 1.2.1.76), encoded by WP_005249488.1.
Subsystem: Oxidoreduction of electron transfer metabolites

- H+ + Nicotinate + 5-Phospho-alpha-D-ribose 1-diphosphate -> Nicotinate D-ribonucleotide + Diphosphate in the cytosol. NAPRTase (EC 2.4.2.11), encoded by WP_025432974.1.
Subsystem: Nicotinate and nicotinamide metabolism

- H+ + Ammonia <-> Ammonium in the cytosol. Ammomnium proton dissociation, spontaneous (no gene).
Subsystem: Other

- H2O + NMN -> Phosphate + N Ribosylnicotinamide C11H15N2O5 in the cytosol. Nicotinamide ribonucleotide phosphohydrolase (EC 3.1.3.-, 3.1.3.5), no gene assigned.
Subsystem: NAD Metabolism

- ATP + H2O -> ADP + H+ + Phosphate in the cytosol. Nucleoside-triphosphatase (ATP) (EC 3.6.1.15, 3.6.1.3, 3.6.1.5), encoded by WP_005241600.1 or WP_005251762.1 or WP_025431671.1 or WP_080578159.1.
- ATP + H2O -> ADP + H+ + Phosphate in the cytosol. ATP maintenance requirement (EC 3.6.1.15, 3.6.1.3, 3.6.1.5), spontaneous (no gene).
Subsystem: Biomass and maintenance functions

- ATP [cytosol] + H2O [cytosol] + Ornithine [extracellular space] -> ADP [cytosol] + H+ [cytosol] + Ornithine [cytosol] + Phosphate [cytosol]. Ornithine transport via ABC system (EC 3.6.3.21), encoded by WP_005249317.1 or (WP_005247430.1 and WP_179443303.1).
Subsystem: ORN transport

- H+ + Oxalate -> CO2 + Formate in the cytosol. Oxalate decarboxylase (EC 4.1.1.2), no gene assigned.
Subsystem: Photorespiration/Glyoxylate Degredation

- H+ + Pyruvate + Lipoamide -> CO2 + S-Acetyldihydrolipoamide in the cytosol. Pyruvate dehydrogenase (lipoamide) (EC 1.2.4.1), encoded by WP_005250026.1 or WP_005251816.1 or (WP_005250010.1 and WP_005252811.1).
- Coenzyme A + S-Acetyldihydrolipoamide <-> Acetyl-CoA + Dihydrolipoamide in the cytosol. Pyruvate dehydrogenase (dihydrolipoamide) reversible (EC 2.3.1.12, 2.3.1.168), encoded by WP_005250011.1.
Subsystem: Gluconeogenesis

- H2 + O2 + Phenylacetyl-CoA -> 1,2-Dihydroxy-1,2-dihydrophenylacetyl-CoA in the cytosol. Phenylacetyl-CoA oxygenase/reductase, encoded by (WP_005244000.1 and WP_005244003.1) or (WP_005250775.1 and WP_005250777.1 and WP_025433340.1) or (WP_005250773.1 and WP_005250775.1 and WP_005250777.1 and WP_025433340.1) or (WP_005250773.1 and WP_005250775.1 and WP_005250777.1 and WP_005250779.1 and WP_025433340.1).
Subsystem: Phenylalanine metabolism

- ATP + Diphosphate -> ADP + Inorganic triphosphate in the cytosol. Polyphosphate kinase, encoded by WP_005240409.1 or WP_005251869.1.
- ATP + Phosphate -> ADP + Diphosphate in the cytosol. Polyphosphate kinase, encoded by WP_005251869.1.
Subsystem: Respiration

- D-4'-Phosphopantothenate + ATP + L-Cysteine -> N-((R)-4-Phosphopantothenoyl)-L-cysteine + AMP + H+ + Diphosphate in the cytosol. 4'-Phosphopantothenate:L-cysteine ligase (EC 6.3.2, 6.3.2.5), encoded by WP_025432525.1.
Subsystem: CoA Biosynthesis

- O2 + Pyridoxine -> Hydrogen peroxide + Pyridoxal in the cytosol. Pyridoxine oxidase (EC 1.1.3.12, 1.4.3.5), encoded by WP_005238757.1 or WP_005244096.1.
Subsystem: Vitamin B6 metabolism

- 2 Hydrogen peroxide + Pyridoxamine -> 2 H2O + Ammonium + 0.5 O2 + Pyridoxal in the cytosol. Pyridoxal oxidase (EC 1.4.3.5), encoded by WP_005238757.1 or WP_005244096.1.
Subsystem: Pyridoxine Metabolism

- H2O + Raffinose -> D-Fructose + Melibiose in the periplasm. Raffinose hydrolase (EC 3.2.1.26), no gene assigned.
Subsystem: Alternate Carbon source

- ATP + H+ + Sulfate -> Adenosine 5'-phosphosulfate + Diphosphate in the cytosol. Sulfate adenylyltransferase (EC 2.7.7.4), encoded by WP_005238769.1 or (WP_005252902.1 and WP_025432985.1).
Subsystem: Nucleotides

- Phosphoenolpyruvate [cytosol] + D-Sorbitol [extracellular space] -> Pyruvate [cytosol] + D-Sorbitol 6-phosphate [cytosol]. D-sorbitol transport via PEP:Pyr PTS, encoded by WP_025432990.1.
Subsystem: PEP-dependent transporter

- H+ [extracellular space] + D-Sorbitol [extracellular space] -> H+ [cytosol] + D-Sorbitol [cytosol]. D sorbitol transport in via proton symport, no gene assigned.
Subsystem: Secondary transporters

- Isochorismate + Succinic semialdehyde -> 2-Succinyl-6-hydroxy-2,4-cyclohexadiene-1-carboxylate + Pyruvate in the cytosol. SHCHCS, encoded by WP_005252075.1.
- Fe2+ + Sirohydrochlorin 2 -> 2 H+ + Siroheme in the cytosol. SHCHF2, encoded by WP_005240615.1.
Subsystem: Cofactor Metabolism

- Hydrogen peroxide + Reduced thioredoxin -> 2 H2O + Oxidized thioredoxin in the cytosol. Hydrogen peroxide reductase (thioredoxin) (EC 1.11.1.15, 1.11.1.16), encoded by WP_005250059.1 or WP_025431863.1 or (WP_005247443.1 and WP_005248278.1) or (WP_005248278.1 and WP_005249122.1).
Subsystem: Cofactor and Prosthetic Group Metabolism

- 2-Oxoglutarate + L-Tryptophan <-> L-Glutamate + Indolepyruvate in the cytosol. Tryptophan transaminase (EC 2.6.1.27), encoded by WP_005240147.1 or WP_005251668.1 or WP_037181632.1.
Subsystem: Tryptophan metabolism

- 2 H+ + H2O + Urea -> CO2 + 2 Ammonium in the cytosol. Urease (EC 3.5.1.5), encoded by WP_005238748.1 or (WP_005238744.1 and WP_005238745.1 and WP_005238746.1).
Subsystem: UREA CYCLE

- ATP [cytosol] + H2O [cytosol] + Urea [periplasm] -> ADP [cytosol] + H+ [cytosol] + Phosphate [cytosol] + Urea [cytosol]. Urea transport via ABC system (periplasm), encoded by WP_005251831.1 and WP_005251832.1 and WP_005251834.1 and WP_005563339.1 and WP_025432851.1.
Subsystem: Transport, ABC system